Nitrogen cycle - Pigmentiphaga aceris
KEGG pathway pacr01310
Organism: Pigmentiphaga aceris (Prokaryotes > Bacteria > Betaproteobacteria > Pigmentiphaga)
Genes are placed on KEGG's reference pathway by orthology. The organism may not use every step.
Class: Pathway map

This map is essentially the same as map00910 Nitrogen metabolism, but an emphasis here is how chemical compounds are transformed as a biogeochemical cycle and how different microorganisms are involved in specific transformation processes represented by KEGG module M numbers. They include: nitrogen fixation of converting atmospheric nitrogen to ammonia by diazotrophs, such as Rhizobium and Klebsiella, nitrification or oxidation of ammonia to nitrite and nitrate by denitrifying bacteria, such as Nitrosospira, denitrification or reduction of nitrate ultimately to molecular nitrogen by denitrifying bacteria, such as Pseudomonas, dissimilatory nitrate reduction from nitrate to ammonia by many bacteria including Enterobacteria, and annamox or anaerobic ammonium oxidation for conversion of nitrite and ammonium ion directly to molecular nitrogen by certain Planctomycetota. In the nitrogen cycle, eukaryotes are involved only in the energy-consuming assimilatory nitrate reduction. More details of organism groups responsible for each transformation step can be viewed from Taxonomy mapping.

## Dissimilatory nitrate reduction, nitrate => ammonia (module M00530, complete in this genome)
(1) Nitrate => Nitrite. Nitrite + Acceptor + H2O <=> Nitrate + Reduced acceptor (R00798, EC 1.7.99.-). Catalysed by nitrate reductase / nitrite oxidoreductase, alpha subunit: FXN63_02435; nitrate reductase / nitrite oxidoreductase, beta subunit: narH (FXN63_02440); assimilatory nitrate reductase catalytic subunit: FXN63_20430; nitrate reductase gamma subunit: narI (FXN63_02450). Alternatively: Nitrate + Hydroquinone <=> Nitrite + Quinone + H2O (R09497, EC 1.7.5.1). Catalysed by nitrate reductase / nitrite oxidoreductase, alpha subunit: FXN63_02435; nitrate reductase / nitrite oxidoreductase, beta subunit: narH; nitrate reductase gamma subunit: narI.
(2) Nitrite => Ammonia. Ammonia + 3 NAD+ + 2 H2O <=> Nitrite + 3 NADH + 3 H+ (R00787, EC 1.7.1.15, 1.7.1.4). Catalysed by nitrite reductase (NADH) large subunit: nirB (FXN63_20415); nitrite reductase (NADH) small subunit: nirD (FXN63_20420); nitrite reductase [NAD(P)H] large subunit: FXN63_20425.

## Modules complete in this genome
  Dissimilatory nitrate reduction, nitrate => ammonia (M00530)
